# Cardiolipin Biosynthesis CL(10:0/16:0/i-21:0/23:0) (SMP0600226)

Organism: Rattus norvegicus
Category: Metabolite Pathway / Metabolic
Propagated by homology from SMP0178365

## Description
Cardiolipin (CL) is an important component of the inner mitochondrial membrane where it constitutes about 20% of the total lipid composition. It is essential for the optimal function of numerous enzymes that are involved in mitochondrial energy metabolism (Wikipedia). Cardiolipin biosynthesis occurs mainly in the mitochondria, but there also exists an alternative synthesis route for CDP-diacylglycerol that takes place in the endoplasmic reticulum. This second route may supplement this pathway. All membrane-localized enzymes are coloured dark green in the image. First, dihydroxyacetone phosphate (or glycerone phosphate) from glycolysis is used by the cytosolic enzyme glycerol-3-phosphate dehydrogenase [NAD(+)] to synthesize sn-glycerol 3-phosphate. Second, the mitochondrial outer membrane enzyme glycerol-3-phosphate acyltransferase esterifies an acyl-group to the sn-1 position of sn-glycerol 3-phosphate to form 1-acyl-sn-glycerol 3-phosphate (lysophosphatidic acid or LPA). Third, the enzyme 1-acyl-sn-glycerol-3-phosphate acyltransferase converts LPA into phosphatidic acid (PA or 1,2-diacyl-sn-glycerol 3-phosphate) by esterifying an acyl-group to the sn-2 position of the glycerol backbone. PA is then transferred to the inner mitochondrial membrane to continue cardiolipin synthesis. Fourth, magnesium-dependent phosphatidate cytidylyltransferase catalyzes the conversion of PA into CDP-diacylglycerol. Fifth, CDP-diacylglycerol--glycerol-3-phosphate 3-phosphatidyltransferase synthesizes phosphatidylglycerophosphate (PGP). Sixth, phosphatidylglycerophosphatase and protein-tyrosine phosphatase dephosphorylates PGP to form phosphatidylglycerol (PG). Last, cardiolipin synthase catalyzes the synthesis of cardiolipin by transferring a phosphatidyl group from a second CDP-diacylglycerol to PG. It requires a divalent metal cation cofactor.

## References
PMID 15057822, PMID 22673903, PMID 15489334, PMID 15632090